Reactions with no subsystem in Shewanella oneidensis (part 3 of 3)
Subsystem of Shewanella_oneidensis_MR-1_SEED_model (cdanielmachado/carveme_paper), a genome-scale metabolic model of Shewanella oneidensis. It holds 415 reactions and 304 genes.

265. 3-Hydroxyoctodecanoyl-ACP:NADP+ oxidoreductase, EC 1.1.1.0
   NADPH + H+ + 3-Oxooctodecanoyl-ACP <=> NADP + 3-Hydroxyoctodecanoyl-ACP  (cytosol_0)
   Genes: SO3263 or SO2776

266. 8-methyl-nonanoyl-ACP:malonyl-[acyl-carrier-protein] C-acyltransferase (decarboxylating), EC 2.3.1.0
   Malonyl-acyl-carrierprotein- + 8-methyl-nonanoyl-ACP => CO2 + ACP + 10-methyl-3-oxo-undecanoyl-ACP  (cytosol_0)
   Genes: (SO2901 or SO2853 or SO2778) and SO2774

267. 10-methyl-3-oxo-undecanoyl-ACP:NADP+ oxidoreductase, EC 1.1.1.0
   NADPH + H+ + 10-methyl-3-oxo-undecanoyl-ACP <=> NADP + 10-methyl-3-hydroxy-undecanoyl-ACP  (cytosol_0)
   Genes: SO2776 or SO3263

268. 10-methyl-undecanoyl-ACP:malonyl-[acyl-carrier-protein] C-acyltransferase (decarboxylating), EC 2.3.1.0
   Malonyl-acyl-carrierprotein- + 10-methyl-undecanoyl-ACP => CO2 + ACP + 12-methyl-3-oxo-tridecanoyl-ACP  (cytosol_0)
   Genes: SO2774 and (SO2853 or SO2778 or SO2901)

269. 12-methyl-3-oxo-tridecanoyl-ACP:NADP+ oxidoreductase, EC 1.1.1.0
   NADPH + H+ + 12-methyl-3-oxo-tridecanoyl-ACP <=> NADP + 12-methyl-3-hydroxy-tridecanoyl-ACP  (cytosol_0)
   Genes: SO3263 or SO2776

270. 5-methyl-3-oxo-hexanoyl-ACP:NADP+ oxidoreductase, EC 1.1.1.0
   NADPH + H+ + 5-methyl-3-oxo-hexanoyl-ACP <=> NADP + 5-methyl-3-hydroxy-hexanoyl-ACP  (cytosol_0)
   Genes: SO3263 or SO2776

271. 5-methyl-3-hydroxy-hexanoyl-ACP hydro-lyase, EC 4.2.1.0
   5-methyl-3-hydroxy-hexanoyl-ACP => 5-methyl-trans-hex-2-enoyl-ACP + H2O  (cytosol_0)
   Genes: unknown gene

272. 5-methyl-trans-hex-2-enoyl-ACP:NADP+ oxidoreductase (A-specific), EC 1.3.1.0
   NADPH + H+ + 5-methyl-trans-hex-2-enoyl-ACP => 5-methyl-hexanoyl-ACP + NADP  (cytosol_0)
   Genes: unknown gene

273. 4-methyl-3-oxo-pentanoyl-ACP:NADP+ oxidoreductase, EC 1.1.1.0
   NADPH + H+ + 4-methyl-3-oxo-pentanoyl-ACP <=> NADP + 4-methyl-3-hydroxy-pentanoyl-ACP  (cytosol_0)
   Genes: SO2776 or SO3263

274. 4-methyl-3-oxo-hexanoyl-ACP:NADP+ oxidoreductase, EC 1.1.1.0
   NADPH + H+ + 4-methyl-3-oxo-hexanoyl-ACP <=> NADP + 4-methyl-3-hydroxy-hexanoyl-ACP  (cytosol_0)
   Genes: SO2776 or SO3263

275. 4-methyl-3-hydroxy-hexanoyl-ACP hydro-lyase, EC 4.2.1.0
   4-methyl-3-hydroxy-hexanoyl-ACP => H2O + 4-methyl-trans-hex-2-enoyl-ACP  (cytosol_0)
   Genes: unknown gene

276. 4-methyl-trans-hex-2-enoyl-ACP:NADP+ oxidoreductase (A-specific), EC 1.3.1.0
   4-methyl-trans-hex-2-enoyl-ACP + H+ + NADPH => NADP + 4-methyl-hexanoyl-ACP  (cytosol_0)
   Genes: unknown gene

277. isohexadecanoyl-lipoteichoic acid synthesis (n=24), linked, unsubstituted, EC 2.7.8.12
   24 CDPglycerol + Diglucosyl-1,2 diisohexadecanoylglycerol <=> 24 CMP + 24 H+ + Isohexadecanoyllipoteichoic acid (n=24), linked, unsubstituted  (cytosol_0)
   Genes: SO4680

278. citrate hydroxymutase, EC 4.2.1.3
   Citrate <=> Isocitrate  (cytosol_0)
   Genes: SO0432 and unknown genes and SO0432 and unknown gene

279. DNA replication
   => DNA replication  (cytosol_0)
   Genes: SO4028 and SO0467 and unknown gene and SO2896 and unknown gene and SO2411 and SO2705 and SO3014 and SO4122 and SO3897 and SO2013 and SO1644 and SO0011 and (SO2898 or NP_718470.1) and unknown gene and SO3899 and unknown gene and (NP_715650.1 or SO0008) and SO1172 and SO0009 and SO2612 and SO1286 and SO3015

280. Sulfate adenyltransferase
   H2O + ATP + GTP + Sulfate <=> Phosphate + PPi + GDP + H+ + APS  (cytosol_0)
   Genes: SO3727 and SO3726

281. AMP sulfite thioredoxin disulfide oxidoreductaseadenosine 5 phosphosulfate forming, EC 1.8.4.10
   APS + trdrd => AMP + H+ + Sulfite + trdox  (cytosol_0)
   Genes: SO3736 and unknown gene

282. peptide-methionine:thioredoxin-disulfide S-oxidoreductase, EC 1.8.4.12
   H2O + trdox + Peptide-L-methionine <=> trdrd + Peptide-L-methionine (R)-S-oxide  (cytosol_0)
   Genes: SO2588

283. O3 acetyl L serine thiosulfate 2 amino 2 carboxyethyltransferase reducing L cysteine forming, EC 2.5.1.47, 2.5.1.49
   H2S2O3 + O-Acetyl-L-serine + trdrd => Acetate + H+ + Sulfite + L-Cysteine + trdox  (cytosol_0)
   Genes: SO2903

284. O3-Acetyl-L-serine acetate-lyase (adding 3,4-dihydroxypyridin-1-yl), EC 2.5.1.52
   O-Acetyl-L-serine + 3,4-Dihydroxypyridine <=> Acetate + 2 H+ + 3-(3,4-Dihydroxypyridin-1-yl)-L-alanine  (cytosol_0)
   Genes: SO3261

285. hydrogen peroxide reductase (thioredoxin), EC 1.11.1.-
   H2O2 + trdrd => 2 H2O + trdox  (cytosol_0)
   Genes: SO0452 or SO0406 or NP_718679.1 or SO0476

286. O-Succinylbenzoyl-CoA 1,4-dihydroxy-2-naphthoate-lyase, EC 4.1.3.36
   Succinylbenzoyl-CoA => CoA + 1-4-Dihydroxy-2-naphthoate  (cytosol_0)
   Genes: SO4739 or SO1893

287. ATP:D-ribose-5-phosphate 1-phosphotransferase, EC 2.7.1.18
   ATP + H+ + ribose-5-phosphate <=> ADP + Ribose 1,5-bisphosphate  (cytosol_0)
   Genes: SO3140

288. succinate dehyrdogenase
   FADH2 + Ubiquinone-8 => FAD + H+ + Ubiquinol-8  (cytosol_0)
   Genes: ((SO0398 or SO1928) and (SO0399 or SO1929)) or SO1927 or SO4778

289. rxn03463, EC 2.4.99.8
   CMP-N-acetylneuraminate + GT1a <=> CMP + H+ + GQ1  (cytosol_0)
   Genes: SO1526

290. ATP:nucleoside-phosphate phosphotransferase, EC 2.7.4.4
   ATP + Nucleoside phosphate <=> ADP + NDP  (cytosol_0)
   Genes: SO0361

291. ATP:N-acetyl-D-glucosamine 1-phosphotransferase, EC 2.7.1.162
   ATP + N-Acetyl-D-glucosamine <=> ADP + H+ + N-Acetyl-D-glucosamine1-phosphate  (cytosol_0)
   Genes: SO4677 or NP_720192.1

292. Methyltransferase, EC 2.1.1.-
   S-Adenosyl-L-methionine + Tetrahydropteroyltri-L-glutamate => S-Adenosyl-homocysteine + H+ + 5-Methyltetrahydropteroyltri-L-glutamate  (cytosol_0)
   Genes: SO0818

293. alpha amino acid NAD plus oxidoreductase deaminating, EC 1.4.1.1, 1.4.1.10, 1.4.1.12
   H2O + NAD + alpha-Amino acid <=> NADH + NH3 + 2-Oxo acid  (cytosol_0)
   Genes: SO2638

294. L-amino-aicd:NAD+ oxidoreductase (deaminating), EC 1.4.1.5
   H2O + NAD + L-Amino acid <=> NADH + NH3 + 2-Oxo acid  (cytosol_0)
   Genes: SO2638

295. alpha amino acid NADP plus oxidoreductase deaminating, EC 1.4.1.1, 1.4.1.10, 1.4.1.12
   H2O + NADP + alpha-Amino acid <=> NADPH + NH3 + 2-Oxo acid  (cytosol_0)
   Genes: SO2638

296. 2C methyl D erythritol 2 4 cyclodiphosphate dehydratase
   NADH + H+ + 2-C-methyl-D-erythritol2-4-cyclodiphosphate => H2O + NAD + 1-Hydroxy-2-methyl-2-butenyl 4-diphosphate  (cytosol_0)
   Genes: SO3312

297. rxn03185, EC 2.4.99.8
   CMP-N-acetylneuraminate + GD1a <=> CMP + H+ + GT1b  (cytosol_0)
   Genes: SO1526

298. rxn02687, EC 1.1.1.379, 1.2.1.-
   NAD + (R)-Mandelate <=> NADH + H+ + Benzoylformate  (cytosol_0)
   Genes: SO3070

299. ATP sedoheptulose 1 phosphotransferase, EC 2.7.1.3
   ATP + Volemulose <=> ADP + Sedoheptulose 1-phosphate  (cytosol_0)
   Genes: SO0215

300. reduced riboflavin NAD plus oxidoreductase, EC 1.5.1.30, 1.5.1.41
   NADH + 2 H+ + Riboflavin <=> NAD + Reduced riboflavin  (cytosol_0)
   Genes: SO1792

301. NAD kinase (dTTP), EC 2.7.1.23
   NAD + TTP <=> NADP + H+ + dTDP  (cytosol_0)
   Genes: SO1523

302. methionyl aminopeptidase
   H2O + gly-pro-L => Glycine + L-Proline  (cytosol_0)
   Genes: SO1627 or (SO1368 or SO0959) or (SO2600 or SO1059) or SO1115 or SO2115 or SO0876 or SO2115

303. FACOAL150(anteiso), EC 6.2.1.3
   ATP + CoA + fa4 => PPi + AMP + fa4coa  (cytosol_0)
   Genes: SO1971 or SO3664 or SO2581 or SO0075 or SO0355

304. Biuret amidohydrolase, EC 3.5.1.84
   H2O + H+ + Biuret <=> CO2 + NH3 + Urea  (cytosol_0)
   Genes: SO2530 or SO1062 or SO0032

305. D ribose aldose ketose isomerase, EC 5.3.1.20
   D-Ribose <=> D-Ribulose  (cytosol_0)
   Genes: SO3022

306. NCAIR synthetase and NCAIR mutase
   ATP + H2CO3 + AIR => ADP + Phosphate + H+ + 5'-Phosphoribosyl-4-carboxy-5-aminoimidazole  (cytosol_0)
   Genes: SO3555 and SO3554

307. 4-amino-5-hydroxymethyl-2-methylpyrimidine synthetase
   H2O + AIR <=> 0.5 O2 + Phosphate + H+ + Glycolaldehyde + Toxopyrimidine  (cytosol_0)
   Genes: SO2445

308. isoheptadecanoyl-lipoteichoic acid synthesis (n=24), linked, unsubstituted, EC 2.7.8.12
   24 CDPglycerol + Diglucosyl-1,2 diisoheptadecanoylglycerol <=> 24 CMP + 24 H+ + Isoheptadecanoyllipoteichoic acid (n=24), linked, unsubstituted  (cytosol_0)
   Genes: SO4680

309. Undecaprenyl-diphospho-N-acetylmuramoyl-(N-acetylglucosamine)-, EC 6.3.1.2
   ATP + NH3 + Undecaprenyl-diphospho-N-acetylmuramoyl-(N-acetylglucosamine)-L-alanyl-D-glutamyl-L-lysyl-D-alanyl-D-alanine => ADP + Phosphate + H+ + Undecaprenyl-diphospho-N-acetylmuramoyl-(N-acetylglucosamine)-L-alanyl-D-glutaminyl-L-lysyl-D-alanyl-D-alanine  (cytosol_0)
   Genes: SO4410

310. stearoyl-lipoteichoic acid synthesis (n=24), linked, unsubstituted, EC 2.7.8.12
   24 CDPglycerol + Diglucosyl-1,2 distearoylglycerol <=> 24 CMP + 24 H+ + Stearoyllipoteichoic acid (n=24), linked, unsubstituted  (cytosol_0)
   Genes: SO4680

311. guanylate kinase (GMP:dATP)
   H+ + dATP + GMP <=> GDP + dADP  (cytosol_0)
   Genes: SO0361

312. rxn03282, EC 1.1.1.1
   NAD + 5beta-Cholestane-3alpha,7alpha,26-triol <=> NADH + H+ + 3alpha,7alpha-Dihydroxy-5beta-cholestan-26-al  (cytosol_0)
   Genes: SO1490 or SO2136 or SO_A0164 or SO2477

313. acyl-CoA dehydrogenase (octanoyl-CoA)
   NADH + H+ + (2E)-Octenoyl-CoA => NAD + Octanoyl-CoA  (cytosol_0)
   Genes: SO2536

314. RNA transcription
   => RNA transcription  (cytosol_0)
   Genes: unknown gene and SO1203 and SO0224 and SO1348 and unknown gene and SO1296 and SO0225 and SO1284 and unknown gene and SO1359 and SO0006 and SO3073 and SO0256

315. 3-Phospho-D-erythronate hydro-lyase, EC 4.2.1.11
   3-Phospho-D-erythronate <=> H2O + Phosphoenol-4-deoxy-3-tetrulosonate  (cytosol_0)
   Genes: SO4575

316. rxn02260, EC 3.1.2.4, 6.2.1.-
   ADP + Phosphate + 3-Hydroxypropanoyl-CoA <=> ATP + CoA + H+ + Hydracrylic acid  (cytosol_0)
   Genes: SO1681

317. Ferrocytochrome-c:oxygen oxidoreductase, EC 1.7.2.1, 1.9.3.1
   O2 + 4 H+ + 4 Cytochrome c2+ <=> 2 H2O + 4 Cytochrome c3+  (cytosol_0)
   Genes: SO4606 or SO2361 or SO4607 or SO2362 or SO2363 or SO2364 or SO4609

318. aldehyde dehydrogenase (aminoacetaldehyde, NAD)
   H2O + NAD + Aminoacetaldehyde => NADH + Glycine + 2 H+  (cytosol_0)
   Genes: SO3683 or SO4480

319. Acetyl-CoA:maltose O-acetyltransferase, EC 2.3.1.79
   Acetyl-CoA + Maltose => CoA + Acetyl-maltose  (cytosol_0)
   Genes: SO1961

320. aminopeptidase, EC 3.4.13.18
   H2O + Ala-Leu => L-Alanine + L-Leucine  (cytosol_0)
   Genes: SO1627 or (SO0959 or SO1368) or (SO1059 or SO2600) or SO1115 or SO2115 or SO0876 or SO2115

321. isotetradecanoyl-lipoteichoic acid synthesis (n=24), linked, unsubstituted, EC 2.7.8.12
   24 CDPglycerol + Diglucosyl-1,2 diisotetradecanoylglycerol <=> 24 CMP + 24 H+ + Isotetradecanoyllipoteichoic acid (n=24), linked, unsubstituted  (cytosol_0)
   Genes: SO4680

322. 3',5'-Cyclic-nucleotide 5'-nucleotidohydrolase, EC 3.1.4.17
   H2O + 3',5'-Cyclic nucleotide <=> Nucleoside 5'-phosphate  (cytosol_0)
   Genes: SO3901

323. Secondary_alcohol:NAD+ oxidoreductase, EC 1.1.1.1
   NAD + Secondary alcohol <=> NADH + H+ + Ketone  (cytosol_0)
   Genes: SO2477 or SO1490 or SO2136 or SO_A0164

324. acyl-CoA dehydrogenase (tetradecanoyl-CoA)
   NADH + H+ + (2E)-Tetradecenoyl-CoA => NAD + Myristoyl-CoA  (cytosol_0)
   Genes: SO2536

325. FACOAL170(anteiso), EC 6.2.1.3
   ATP + CoA + fa12 => PPi + AMP + fa12coa  (cytosol_0)
   Genes: SO1971 or SO3664 or SO0355 or SO2581 or SO0075

326. 2-octaprenyl-6-methoxyphenol hydroxylase
   O2 + 2-Octaprenyl-6-methoxyphenol => H2O + 2-Octaprenyl-6-methoxy-1,4-benzoquinone  (cytosol_0)
   Genes: SO0777

327. Protein biosynthesis
   => Protein biosynthesis  (cytosol_0)
   Genes: SO2218 and SO0245 and SO3930 and SO0240 and SO3311 and SO1207 and SO0249 and SO2780 and SO3424 and SO0230 and SO0241 and SO2302 and SO3928 and SO3940 and SO0014 and SO0234 and SO0254 and SO0221 and SO0992 and SO0031 and unknown gene and SO0257 and SO2299 and SO3130 and SO2086 and SO0242 and SO1288 and SO0227 and unknown gene and SO3651 and SO1645 and SO1315 and SO4247 and SO3939 and SO4246 and SO4120 and SO0007 and SO1791 and SO0226 and SO0233 and unknown gene and SO0237 and SO2619 and SO0232 and SO0231 and SO0223 and SO0255 and SO3428 and SO4123 and SO1360 and SO0236 and SO2310 and SO0253 and SO0015 and SO0246 and SO0248 and SO2433 and SO2301 and SO1357 and SO0294 and SO3537 and unknown gene and SO1629 and SO0238 and SO0247 and SO0239 and SO2085 and SO0252 and SO3927 and SO0243 and SO0235 and SO0244 and SO3532 and SO0222 and SO0250 and SO3652 and SO1174

328. aldehyde dehydrogenase (glyoxylate, NAD)
   H2O + NAD + Glyoxalate <=> NADH + 2 H+ + Oxalate  (cytosol_0)
   Genes: SO3683 or SO4480

329. ATP:anthranilate N-adenylyltransferase, EC 2.7.7.55
   ATP + Anthranilate <=> PPi + H+ + N-Adenylylanthranilate  (cytosol_0)
   Genes: SO1626

330. Lysophospholipase L2 (2-acylglycerophosphoglycerol, n-C14:1), EC 3.1.1.5
   H2O + 2-Acyl-sn-glycero-3-phosphoglycerol tetradec-7-enoyl => H+ + Glycerophosphoglycerol + tetradecenoate  (cytosol_0)
   Genes: SO4733

331. [Acetyl-CoA carboxylase] phosphate phosphohydrolase, EC 3.1.3.44
   H2O + [Acetyl-CoA carboxylase] phosphate <=> Phosphate + H+ + [Acetyl-CoA carboxylase]  (cytosol_0)
   Genes: SO3480

332. acyl-CoA dehydrogenase (hexadecanoyl-CoA)
   NADH + H+ + (2E)-Hexadecenoyl-CoA => NAD + Palmitoyl-CoA  (cytosol_0)
   Genes: SO2536

333. Adenosine 3 5 bisphosphate 3 phosphohydrolase, EC 3.1.3.7
   H2O + Adenosine 3-5-bisphosphate => Phosphate + AMP  (cytosol_0)
   Genes: SO1655 or SO0191

334. acyl-CoA dehydrogenase (decanoyl-CoA)
   NADH + H+ + (2E)-Decenoyl-CoA => NAD + Decanoyl-CoA  (cytosol_0)
   Genes: SO2536

335. UDPglucosamine 4-epimerase, EC 5.1.3.16
   UDP-glucosamine <=> UDP-galactosamine  (cytosol_0)
   Genes: SO1664 or SO3173

336. 3-Phospho-D-glyceroyl phosphate phosphohydrolase, EC 3.6.1.7
   H2O + 1,3-Bisphospho-D-glycerate => Phosphate + H+ + 3-Phosphoglycerate  (cytosol_0)
   Genes: SO2253

337. O-Acylcarnitine acylhydrolase, EC 3.1.1.28
   H2O + O-Acylcarnitine <=> Carboxylic acid + H+ + Carnitine  (cytosol_0)
   Genes: NP_718075.1

338. Aldehyde:oxygen oxidoreductase, EC 1.2.3.1
   H2O + O2 + RCHO <=> H2O2 + Carboxylic acid + H+  (cytosol_0)
   Genes: NP_718613.1 or NP_718614.1

339. 2-Acetolactate methylmutase, EC 5.4.99.3
   ALCTT <=> 2-Oxo-3-hydroxyisovalerate  (cytosol_0)
   Genes: SO4349

340. ATP:erythritol 4-phosphotransferase, EC 2.7.1.27
   ATP + Phycite <=> ADP + D-Erythritol 4-phosphate  (cytosol_0)
   Genes: SO4230

341. rxn04132
   H2O + 5-Hydroxyisourate => CO2 + H+ + (R)-Allantoin  (cytosol_0)
   Genes: unknown gene

342. ATP:viomycin O-phosphotransferase, EC 2.7.1.103
   ATP + Viomycin <=> ADP + H+ + O-Phosphoviomycin  (cytosol_0)
   Genes: SO2203

343. Se-Adenosylselenohomocysteine hydrolase, EC 3.3.1.1
   H2O + Se-Adenosylselenohomocysteine <=> Adenosine + Selenohomocysteine  (cytosol_0)
   Genes: SO0762

344. anteisopentadecanoyl-lipoteichoic acid synthesis (n=24), linked, unsubstituted, EC 2.7.8.12
   24 CDPglycerol + Diglucosyl-1,2 dianteisopentadecanoylglycerol <=> 24 CMP + 24 H+ + Anteisopentadecanoyllipoteichoic acid (n=24), linked, unsubstituted  (cytosol_0)
   Genes: SO4680

345. anteisoheptadecanoyl-lipoteichoic acid synthesis (n=24), linked, unsubstituted, EC 2.7.8.12
   24 CDPglycerol + Diglucosyl-1,2 dianteisoheptadecanoylglycerol <=> 24 CMP + 24 H+ + Anteisoheptadecanoyllipoteichoic acid (n=24), linked, unsubstituted  (cytosol_0)
   Genes: SO4680

346. Lysophospholipase L2 (2-acylglycerophosphoethanolamine, n-C14:1), EC 3.1.1.5
   H2O + 2-Acyl-sn-glycero-3-phosphoethanolamine tetradec-7-enoyl => H+ + Glycerophosphoethanolamine + tetradecenoate  (cytosol_0)
   Genes: SO4733

347. NAD+:peptide-diphthamide N-(ADP-D-ribosyl)transferase, EC 2.4.2.36
   NAD + Diphthamide <=> H+ + Nicotinamide + EF-2 N-(ADP-D-ribosyl)diphthamide  (cytosol_0)
   Genes: SO1218

348. DNA-6-O-methylguanine:protein-L-cysteine S-methyltransferase, EC 2.1.1.63
   Protein L-cysteine + DNA containing 6-O-methylguanine <=> Protein S-methyl-L-cysteine + DNA containing guanine  (cytosol_0)
   Genes: SO0582

349. methanol hydrogen peroxide oxidoreductase, EC 1.11.1.21, 1.11.1.6, 1.11.1.7
   H2O2 + Methanol <=> 2 H2O + Formaldehyde  (cytosol_0)
   Genes: (SO0725 or SO4405 or SO1070) or (SO4405 or SO0725)

350. formaldehyde:NAD+ oxidoreductase (mycothiol-formylating), EC 1.2.1.-, 1.2.1.66
   NAD + Formaldehyde + Mycothiol <=> NADH + H+ + S-Formylmycothiol  (cytosol_0)
   Genes: SO3070

351. 2 dehydropantoate formaldehyde lyase 3 methyl 2 oxobutanoate forming, EC 2.1.2.11, 4.1.2.12
   2-Dehydropantoate <=> Formaldehyde + 3-Methyl-2-oxobutanoate  (cytosol_0)
   Genes: SO0442

352. ATP:protein-L-histidine N(pi)-phosphotransferase, EC 2.7.13.1
   ATP + Protein histidine <=> ADP + H+ + Protein N-pros-phosphohistidine  (cytosol_0)
   Genes: SO2915

353. FACOAL140(ISO), EC 6.2.1.3
   ATP + CoA + fa1 => PPi + AMP + fa1coa  (cytosol_0)
   Genes: SO2581 or SO0355 or SO0075 or SO1971 or SO3664

354. Dimethylallyl-diphosphate:aspulvinone-E dimethylallyltransferase, EC 2.5.1.35
   2 DMAPP + Aspulvinone E <=> 2 PPi + 2 H+ + Aspulvinone H  (cytosol_0)
   Genes: SO0468

355. rxn06750, EC 2.4.99.8
   CMP-N-acetylneuraminate + GM2 <=> CMP + H+ + GD2  (cytosol_0)
   Genes: SO1526

356. rxn11599, EC 3.5.2.6
   H+ + Benzylpenicilloic acid <=> H2O + Penicillin G  (cytosol_0)
   Genes: SO2388 or SO0914 or SO0837

357. PPTT, EC 2.5.1.-, 2.5.1.33
   Isopentenyldiphosphate + pendp => PPi + H+ + all-trans-Hexaprenyl diphosphate  (cytosol_0)
   Genes: SO3653

358. trans-hexaprenyltranstransferase, EC 2.5.1.-, 2.5.1.30
   Isopentenyldiphosphate + all-trans-Hexaprenyl diphosphate => PPi + H+ + all-trans-Heptaprenyl diphosphate  (cytosol_0)
   Genes: SO3653

359. rxn12008, EC 2.5.1.-
   Isopentenyldiphosphate + all-trans-Heptaprenyl diphosphate => PPi + H+ + Farnesylfarnesylgeraniol  (cytosol_0)
   Genes: SO3653

360. [Protein]-L-serine epimerase, EC 5.1.1.16
   Protein serine <=> [Protein]-D-serine  (cytosol_0)
   Genes: SO0207

361. FACOAL170(ISO), EC 6.2.1.3
   ATP + CoA + fa11 => PPi + AMP + fa11coa  (cytosol_0)
   Genes: SO3664 or SO1971 or SO0355 or SO2581 or SO0075

362. cyclic 2,3-diphosphoglycerate synthase, EC 4.6.1.-
   ATP + DPG <=> ADP + Phosphate + H+ + cDPG  (cytosol_0)
   Genes: SO3437

363. isopentadecanoyl-lipoteichoic acid synthesis (n=24), linked, unsubstituted, EC 2.7.8.12
   24 CDPglycerol + Diglucosyl-1,2 diisopentadecanoylglycerol <=> 24 CMP + 24 H+ + Isopentadecanoyllipoteichoic acid (n=24), linked, unsubstituted  (cytosol_0)
   Genes: SO4680

364. Glycerol 1,2-cyclic phosphate 2-glycerophosphohydrolase, EC 3.1.4.42
   H2O + Glycerol 1,2-cyclic phosphate <=> DL-Glyceryl 1-phosphate  (cytosol_0)
   Genes: NP_716222.1

365. CMP N acetylneuraminate alpha N acetylneuraminyl 2 3 beta D galactoside alpha 2 8 N acetylneuraminyltransferase, EC 2.4.99.8
   CMP-N-acetylneuraminate + alpha-N-Acetylneuraminyl-2,3-beta-D-galactosyl-R <=> CMP + H+ + alpha-N-Acetylneuraminyl-2,8-alpha-N-acetylneuraminyl-2,3-beta-D- galactosyl-R  (cytosol_0)
   Genes: SO1526

366. Lysophospholipase L1 (2-acylglycerophosphoethanolamine, n-C18:0) (periplasm), EC 3.1.1.5
   H2O + H+ + L-2-Lysophosphatidylethanolamine => Glycerophosphoethanolamine + ocdca  (cytosol_0)
   Genes: SO4733

367. D glucose 6 phosphate aldose ketose isomerase, EC 5.3.1.9
   D-glucose-6-phosphate <=> D-fructose-6-phosphate  (cytosol_0)
   Genes: SO3547

368. ADP:D-fructose-6-phosphate 1-phosphotransferase, EC 2.7.1.146
   ADP + D-fructose-6-phosphate <=> AMP + 2 H+ + D-fructose-1,6-bisphosphate  (cytosol_0)
   Genes: SO0810

369. beta D fructose 2 6 bisphosphate 2 phosphohydrolase, EC 3.1.3.46
   H2O + D-Fructose 2,6-bisphosphate <=> Phosphate + 2 H+ + D-fructose-6-phosphate  (cytosol_0)
   Genes: SO3317 or SO2001 or NP_718871.1

370. S-Methyl-3-phospho-1-thio-D-glycerate phosphohydrolase, EC 3.1.3.14
   H2O + S-Methyl-3-phospho-1-thio-D-glycerate <=> Phosphate + H+ + S-Methyl-1-thio-D-glycerate  (cytosol_0)
   Genes: SO0293

371. Lysolecithin 2,3-acylmutase, EC 5.4.1.1
   3-Lysolecithin <=> 2-Lysolecithin  (cytosol_0)
   Genes: SO1199

372. FACOAL150(ISO), EC 6.2.1.3
   ATP + CoA + fa3 => PPi + AMP + fa3coa  (cytosol_0)
   Genes: SO0355 or SO2581 or SO0075 or SO3664 or SO1971

373. (9S,10S)-10-hydroxy-9-(phosphonooxy)octadecanoate phosphohydrolase, EC 3.1.3.76
   H2O + (9S,10S)-10-Hydroxy-9-(phosphonooxy)octadecanoate <=> Phosphate + H+ + (9S,10S)-9,10-Dihydroxyoctadecanoate  (cytosol_0)
   Genes: SO2524

374. Dihydrolipoamide:NAD+ oxidoreductase, EC 1.8.1.4
   NAD + Dihydrolipoamide <=> NADH + H+ + Lipoamide  (cytosol_0)
   Genes: SO0426 or SO0426

375. UDPgalactose D galactosyl 1 4 beta D glucosyl R beta 1 3 galactosyltransferase, EC 2.4.1.179
   UDP-galactose + D-Galactosyl-1,4-beta-D-glucosyl-R <=> UDP + D-Galactosyl-1,3-beta-D-galactosyl-1,4-beta-D-glucosyl-R  (cytosol_0)
   Genes: SO1642

376. Lysophospholipase L2 (2-acylglycerophosphotidate, n-C14:1), EC 3.1.1.5
   H2O + 2-tetradec-7-enoyl-sn-glycerol 3-phosphate => 2 H+ + Glycerol-3-phosphate + tetradecenoate  (cytosol_0)
   Genes: SO4733

377. myristoyl-lipoteichoic acid synthesis (n=24), linked, unsubstituted, EC 2.7.8.12
   24 CDPglycerol + Diglucosyl-1,2 dimyristoylglycerol <=> 24 CMP + 24 H+ + Myristoyllipoteichoic acid (n=24), linked, unsubstituted  (cytosol_0)
   Genes: SO4680

378. Undecaprenyl-diphospho-N-acetylmuramoyl-(N-acetylglucosamine)-, EC 6.3.1.2
   ATP + NH3 + Undecaprenyl-diphospho-N-acetylmuramoyl--N-acetylglucosamine-L-ala-D-glu-meso-2-6-diaminopimeloyl-D-ala-D-ala => ADP + Phosphate + H+ + Undecaprenyl-diphospho-N-acetylmuramoyl-(N-acetylglucosamine)-L-alanyl-D-glutaminyl-meso-2,6-diaminopimeloyl-D-alanyl-D-alanine  (cytosol_0)
   Genes: SO4410

379. CDP-glycerol:poly(glycerophosphate) glycerophosphotransferase, EC 2.7.8.12
   45 CDPglycerol + N-Acetyl-beta-D-mannosaminyl-1,4-N-acetyl-D- glucosaminyldiphosphoundecaprenol <=> 45 CMP + 45 H+ + Prenol-45n teichoic acid  (cytosol_0)
   Genes: unknown gene and SO4680

380. acyl-CoA dehydrogenase (dodecanoyl-CoA)
   NADH + H+ + (2E)-Dodecenoyl-CoA => NAD + Lauroyl-CoA  (cytosol_0)
   Genes: SO2536

381. adenylate kinase (Inorganic triphosphate)
   AMP + Triphosphate <=> ADP + PPi  (cytosol_0)
   Genes: SO2018

382. rxn04133
   H2O + 5-Hydroxyisourate => CO2 + H+ + Allantoin  (cytosol_0)
   Genes: unknown gene

383. palmitoyl-lipoteichoic acid synthesis (n=24), linked, unsubstituted, EC 2.7.8.12
   24 CDPglycerol + Diglucosyl-1,2 dipalmitoylglycerol <=> 24 CMP + 24 H+ + Palmitoyllipoteichoic acid (n=24), linked, unsubstituted  (cytosol_0)
   Genes: SO4680

384. protein dithiol NADP plus oxidoreductase, EC 1.8.1.8
   NADP + Protein dithiol <=> NADPH + H+ + Protein disulfide  (cytosol_0)
   Genes: SO0696

385. Cystathionine L-homocysteine-lyase (deaminating), EC 4.4.1.8
   H2O + Cystathionine => NH3 + Pyruvate + Homocysteine  (cytosol_0)
   Genes: SO2191

386. 2-Acetolactate pyruvate-lyase (carboxylating), EC 2.2.1.6
   TPP + ALCTT <=> Pyruvate + 2-Hydroxyethyl-ThPP  (cytosol_0)
   Genes: (NP_717874.1 or SO4346 or SO2278) and (SO4347 or SO2279)

387. (S)-2-Aceto-2-hydroxybutanoate pyruvate-lyase (carboxylating), EC 2.2.1.6
   2-Oxobutyrate + 2-Hydroxyethyl-ThPP <=> TPP + 2-Aceto-2-hydroxybutanoate  (cytosol_0)
   Genes: (SO4347 or SO2279) and (NP_717874.1 or SO4346 or SO2278)

388. Ferredoxin:NADP+ oxidoreductase, EC 1.18.1.2
   NADP + H+ + Reducedferredoxin <=> NADPH + Oxidizedferredoxin  (cytosol_0)
   Genes: SO0747

389. 2-Methylpropanoyl-CoA:oxygen 2,3-oxidoreductase, EC 1.3.99.2
   O2 + 2 Isobutyryl-CoA => 2 H2O + 2 Methacrylyl-CoA  (cytosol_0)
   Genes: SO2492

390. rxn06759, EC 2.4.99.8
   CMP-N-acetylneuraminate + GM1 <=> CMP + H+ + GD1b  (cytosol_0)
   Genes: SO1526

391. S-Alkyl-L-cysteine S-oxide alkyl-sulfenate-lyase, EC 4.4.1.4
   S-Alkyl-L-cysteine S-oxide <=> Dehydroalanine + Alkyl sulfenate  (cytosol_0)
   Genes: SO2191

392. 3-Hydroxy-2-methylpropanoyl-CoA hydrolase, EC 3.1.2.4
   H2O + 3-Hydroxyisobutyryl-CoA <=> CoA + 2 H+ + 3-Hydroxyisobutyrate  (cytosol_0)
   Genes: SO1681

393. 3-Hydroxy-2-methylpropanoate:NAD+ oxidoreductase, EC 1.1.1.31
   NAD + 3-Hydroxyisobutyrate <=> NADH + H+ + 3-Oxo-2-methylpropanoate  (cytosol_0)
   Genes: (SO1682 or NP_717293.1) or (SO3088 or SO0021) or (NP_717293.1 or SO1682)

394. 2-Methyl-3-oxopropanoate:NAD+ oxidoreductase (CoA-propanoylating), EC 1.2.1.27
   NAD + CoA + 3-Oxo-2-methylpropanoate <=> NADH + CO2 + Propionyl-CoA  (cytosol_0)
   Genes: SO1678

395. Amylomaltase (maltohexaose), EC 2.4.1.25
   Maltose + Maltohexaose <=> D-Glucose + Maltoheptaose  (cytosol_0)
   Genes: SO1493

396. D glucose aldose ketose isomerase, EC 5.3.1.5
   D-Glucose <=> D-Fructose  (cytosol_0)
   Genes: SO3547

397. 4-(phosphonooxy)threonine:NAD oxidoreductase, EC 1.1.1.262
   NAD + 4-(Phosphonooxy)-threonine <=> NADH + CO2 + 3-Amino-2-oxopropyl phosphate  (cytosol_0)
   Genes: SO3638

398. LPS heptose kinase I (LPS core synthesis)
   heptosyl-heptosyl-kdo2-lipidA + ATP => ADP + phospho-heptosyl-heptosyl-kdo2-lipidA + 4 H+  (cytosol_0)
   Genes: unknown gene

399. heptosyltransferase III (LPS core synthesis)
   ADP-L-glycero-D-manno-heptose + phospho-heptosyl-heptosyl-kdo2-lipidA => heptosyl-phospho-heptosyl-heptosyl-kdo2-lipidA + ADP  (cytosol_0)
   Genes: unknown gene

400. LPS heptose kinase II (LPS core synthesis)
   ATP + heptosyl-phospho-heptosyl-heptosyl-kdo2-lipidA => ADP + phospho-heptosyl-phospho-heptosyl-heptosyl-kdo2-lipidA + H+  (cytosol_0)
   Genes: unknown gene

401. 3-deoxy-D-manno-octulosonic acid transferase III (LPS core biosynthesis)
   phospho-heptosyl-phospho-heptosyl-heptosyl-kdo2-lipidA + CMP-KDO => H+ + kdo-phospho-heptosyl-phospho-heptosyl-heptosyl-kdo2-lipidA + CMP  (cytosol_0)
   Genes: unknown gene

402. rhamnosyltransferase I (LPS core biosynthesis)
   dTDP-rhamnose + kdo-phospho-heptosyl-phospho-heptosyl-heptosyl-kdo2-lipidA + 4 H+ => inner core oligosaccharide lipid A + dTDP  (cytosol_0)
   Genes: unknown gene

403. glucosyltransferase I (LPS core synthesis)
   UDP-glucose + inner core oligosaccharide lipid A => glucosyl-inner core oligosaccharide lipid A + 4 H+ + UDP  (cytosol_0)
   Genes: unknown gene

404. galactosyltransferase I (LPS core synthesis)
   glucosyl-inner core oligosaccharide lipid A + UDP-glucose => UDP + galactosyl-glucosyl-inner core oligosaccharide lipid A  (cytosol_0)
   Genes: unknown gene

405. glucosyltransferase II (LPS core synthesis)
   UDP-glucose + galactosyl-glucosyl-inner core oligosaccharide lipid A => glucosyl-galactosyl-glucosyl-inner core oligosaccharide lipid A + UDP  (cytosol_0)
   Genes: unknown gene

406. glucosyltransferase III (LPS core synthesis)
   UDP-glucose + glucosyl-galactosyl-glucosyl-inner core oligosaccharide lipid A => UDP + glucosyl-glucosyl-galactosyl-glucosyl-inner core oligosaccharide lipid A  (cytosol_0)
   Genes: unknown gene

407. heptosyltransferase IV (LPS core synthesis)
   glucosyl-glucosyl-galactosyl-glucosyl-inner core oligosaccharide lipid A + ADP-L-glycero-D-manno-heptose => ADP + core oligosaccharide lipid A  (cytosol_0)
   Genes: unknown gene

408. Malonyl-CoA:anthranilate N-malonyltransferase, EC 2.3.1.113
   Malonyl-CoA + Anthranilate <=> CoA + N-Malonylanthranilate  (cytosol_0)
   Genes: NP_717236.1 or SO1625

409. Branched chain acyl CoA dehydrogenase, EC 1.3.99.12
   FADH2 + Tiglyl-CoA => FAD + H+ + 2-Methylbutyryl-CoA  (cytosol_0)
   Genes: SO1679

410. (S)-2-methylbutanoyl-CoA:oxygen 2,3-oxidoreductase, EC 1.3.99.2
   O2 + 2 2-Methylbutyryl-CoA => 2 H2O + 2 Tiglyl-CoA  (cytosol_0)
   Genes: SO2536 or SO2492

411. biotin-carboxyl-carrier-protein:carbon-dioxide ligase (ADP-forming), EC 6.3.4.14
   ATP + H2CO3 + Holo-[carboxylase] <=> ADP + Phosphate + H+ + Carboxybiotin-carboxyl-carrier protein  (cytosol_0)
   Genes: (SO0214 and unknown gene and SO0840 and (SO0840 or SO0511)) or NP_719102.1

412. Acetyl-CoA:carbon-dioxide ligase (ADP-forming), EC 6.4.1.2
   Acetyl-CoA + Carboxybiotin-carboxyl-carrier protein => Malonyl-CoA + Holo-[carboxylase]  (cytosol_0)
   Genes: SO0840 and SO0840

413. b-ketoacyl synthetase (n-C18:1)
   Acetyl-CoA + 22 H+ + 8 Malonyl-CoA + 15 NADPH => octadecenoate + 9 CoA + 15 NADP + 8 CO2 + 7 H2O  (cytosol_0)
   Genes: unknown gene

414. glycogen synthase (ADPGlc), EC 2.4.1.21
   ADPglucose + glycogen(n-1) <=> ADP + Glycogen  (cytosol_0)
   Genes: SO1499

415. 1 4 alpha glucan branching enzyme
   Phosphate + Glycogen <=> Glucose-1-phosphate + glycogen(n-1)  (cytosol_0)
   Genes: SO1496